A KEGG organism pathway
Organism: Gluconobacter oxydans DSM 3504 (Prokaryotes > Bacteria > Alphaproteobacteria > Gluconobacter)
Projected from a reference pathway through KEGG orthologs, so not all of it need apply to this organism.

Reaction sequence 1
(1) 5-Phospho-alpha-D-ribose 1-diphosphate + L-Glutamine => 5-Phosphoribosylamine. 5-Phosphoribosylamine + Diphosphate + L-Glutamate <=> L-Glutamine + 5-Phospho-alpha-D-ribose 1-diphosphate + H2O (R01072, EC 2.4.2.14). Catalysed by amidophosphoribosyltransferase: purF (GLS_c17580).
(2) 5-Phosphoribosylamine => 5'-Phosphoribosylglycinamide. ATP + 5-Phosphoribosylamine + Glycine <=> ADP + Orthophosphate + 5'-Phosphoribosylglycinamide (R04144, EC 6.3.4.13). Catalysed by phosphoribosylamine---glycine ligase: purD (GLS_c18440).
(3) 5'-Phosphoribosylglycinamide => 5'-Phosphoribosyl-N-formylglycinamide. 10-Formyltetrahydrofolate + 5'-Phosphoribosylglycinamide <=> Tetrahydrofolate + 5'-Phosphoribosyl-N-formylglycinamide (R04325, EC 2.1.2.2). Catalysed by phosphoribosylglycinamide formyltransferase 1: GLS_c20470.
(4) 5'-Phosphoribosyl-N-formylglycinamide => 2-(Formamido)-N1-(5'-phosphoribosyl)acetamidine. ATP + 5'-Phosphoribosyl-N-formylglycinamide + L-Glutamine + H2O <=> ADP + Orthophosphate + 2-(Formamido)-N1-(5'-phosphoribosyl)acetamidine + L-Glutamate (R04463, EC 6.3.5.3). Catalysed by phosphoribosylformylglycinamidine synthase subunit PurS: purS (GLS_c24440); phosphoribosylformylglycinamidine synthase subunit PurQ / glutaminase: purQ (GLS_c24460); phosphoribosylformylglycinamidine synthase subunit PurL: purL (GLS_c24470).
(5) 2-(Formamido)-N1-(5'-phosphoribosyl)acetamidine => Aminoimidazole ribotide. ATP + 2-(Formamido)-N1-(5'-phosphoribosyl)acetamidine <=> ADP + Orthophosphate + Aminoimidazole ribotide (R04208, EC 6.3.3.1). Catalysed by phosphoribosylformylglycinamidine cyclo-ligase: purM (GLS_c20480).
(6) Aminoimidazole ribotide => 5-Carboxyamino-1-(5-phospho-D-ribosyl)imidazole. ATP + Aminoimidazole ribotide + HCO3- <=> ADP + Orthophosphate + 5-Carboxyamino-1-(5-phospho-D-ribosyl)imidazole (R07404, EC 6.3.4.18). Catalysed by 5-(carboxyamino)imidazole ribonucleotide synthase: purK (GLS_c24930).
(7) 5-Carboxyamino-1-(5-phospho-D-ribosyl)imidazole <=> 1-(5-Phospho-D-ribosyl)-5-amino-4-imidazolecarboxylate (R07405, EC 5.4.99.18). Catalysed by 5-(carboxyamino)imidazole ribonucleotide mutase: purE (GLS_c24940).
(8) 1-(5-Phospho-D-ribosyl)-5-amino-4-imidazolecarboxylate <=> 1-(5'-Phosphoribosyl)-5-amino-4-(N-succinocarboxamide)-imidazole. ATP + 1-(5-Phospho-D-ribosyl)-5-amino-4-imidazolecarboxylate + L-Aspartate <=> ADP + Orthophosphate + 1-(5'-Phosphoribosyl)-5-amino-4-(N-succinocarboxamide)-imidazole (R04591, EC 6.3.2.6). Catalysed by phosphoribosylaminoimidazole-succinocarboxamide synthase: purC (GLS_c24430).
(9) 1-(5'-Phosphoribosyl)-5-amino-4-(N-succinocarboxamide)-imidazole <=> 1-(5'-Phosphoribosyl)-5-amino-4-imidazolecarboxamide. 1-(5'-Phosphoribosyl)-5-amino-4-(N-succinocarboxamide)-imidazole <=> Fumarate + 1-(5'-Phosphoribosyl)-5-amino-4-imidazolecarboxamide (R04559, EC 4.3.2.2). Catalysed by adenylosuccinate lyase: purB (GLS_c24420).
(10) 1-(5'-Phosphoribosyl)-5-amino-4-imidazolecarboxamide => 1-(5'-Phosphoribosyl)-5-formamido-4-imidazolecarboxamide. 10-Formyltetrahydrofolate + 1-(5'-Phosphoribosyl)-5-amino-4-imidazolecarboxamide <=> Tetrahydrofolate + 1-(5'-Phosphoribosyl)-5-formamido-4-imidazolecarboxamide (R04560, EC 2.1.2.3). Catalysed by phosphoribosylaminoimidazolecarboxamide formyltransferase / IMP cyclohydrolase: purH (GLS_c04460).
(11) 1-(5'-Phosphoribosyl)-5-formamido-4-imidazolecarboxamide <=> IMP. IMP + H2O <=> 1-(5'-Phosphoribosyl)-5-formamido-4-imidazolecarboxamide (R01127, EC 3.5.4.10). Catalysed by phosphoribosylaminoimidazolecarboxamide formyltransferase / IMP cyclohydrolase: purH.

Reaction sequence 2
(1) IMP => Xanthosine 5'-phosphate. IMP + NAD+ + H2O <=> Xanthosine 5'-phosphate + NADH + H+ (R01130, EC 1.1.1.205). Catalysed by IMP dehydrogenase: guaB (GLS_c24090).
(2) Xanthosine 5'-phosphate => GMP. ATP + Xanthosine 5'-phosphate + Ammonia <=> AMP + Diphosphate + GMP (R01230, EC 6.3.5.2). Catalysed by GMP synthase (glutamine-hydrolysing): guaA (GLS_c20640). Alternatively: ATP + Xanthosine 5'-phosphate + L-Glutamine + H2O <=> AMP + Diphosphate + GMP + L-Glutamate (R01231, EC 6.3.5.2). Catalysed by GMP synthase (glutamine-hydrolysing): guaA.
(3) GMP <=> GDP. ATP + GMP <=> ADP + GDP (R00332, EC 2.7.4.8). Catalysed by guanylate kinase: gmk (GLS_c10660).
(4) GDP <=> GTP. ATP + GDP <=> ADP + GTP (R00330, EC 2.7.4.6). Catalysed by nucleoside-diphosphate kinase: ndk (GLS_c20450).

Reaction sequence 3
(1) IMP => N6-(1,2-Dicarboxyethyl)-AMP. GTP + IMP + L-Aspartate <=> GDP + Orthophosphate + N6-(1,2-Dicarboxyethyl)-AMP (R01135, EC 6.3.4.4). Catalysed by adenylosuccinate synthase: purA (GLS_c15640).
(2) N6-(1,2-Dicarboxyethyl)-AMP => AMP. N6-(1,2-Dicarboxyethyl)-AMP <=> Fumarate + AMP (R01083, EC 4.3.2.2). Catalysed by adenylosuccinate lyase: purB.
(3) AMP <=> ADP. ATP + AMP <=> 2 ADP (R00127, EC 2.7.4.3). Catalysed by adenylate kinase: adk (GLS_c03790).
(4) ADP <=> ATP. ATP + NDP <=> ADP + Nucleoside triphosphate (R00331, EC 2.7.4.6). Catalysed by nucleoside-diphosphate kinase: ndk.

Reaction sequence 4
(1) ADP => dADP. dADP + Thioredoxin disulfide + H2O <=> Thioredoxin + ADP (R02017, EC 1.17.4.1). Catalysed by ribonucleoside-diphosphate reductase alpha chain: GLS_c21060, nrdJ (GLS_c11830); ribonucleoside-diphosphate reductase beta chain: GLS_c21070.
(2) dADP <=> dATP. ATP + dADP <=> ADP + dATP (R01137, EC 2.7.4.6). Catalysed by nucleoside-diphosphate kinase: ndk.
(3) New starting compound: GDP => dGDP. dGDP + Thioredoxin disulfide + H2O <=> GDP + Thioredoxin (R02019, EC 1.17.4.1). Catalysed by ribonucleoside-diphosphate reductase alpha chain: GLS_c21060, nrdJ; ribonucleoside-diphosphate reductase beta chain: GLS_c21070.
(4) dGDP <=> dGTP. ATP + dGDP <=> ADP + dGTP (R01857, EC 2.7.4.6). Catalysed by nucleoside-diphosphate kinase: ndk.
(5) New starting compound: CDP => dCDP. dCDP + Thioredoxin disulfide + H2O <=> Thioredoxin + CDP (R02024, EC 1.17.4.1). Catalysed by ribonucleoside-diphosphate reductase alpha chain: GLS_c21060, nrdJ; ribonucleoside-diphosphate reductase beta chain: GLS_c21070.
(6) dCDP => dCTP. ATP + dCDP <=> ADP + dCTP (R02326, EC 2.7.4.6). Catalysed by nucleoside-diphosphate kinase: ndk.
(7) New starting compound: UDP => dUDP. dUDP + Thioredoxin disulfide + H2O <=> Thioredoxin + UDP (R02018, EC 1.17.4.1). Catalysed by ribonucleoside-diphosphate reductase alpha chain: GLS_c21060, nrdJ; ribonucleoside-diphosphate reductase beta chain: GLS_c21070.
(8) dUDP => dUTP. ATP + dUDP <=> ADP + dUTP (R02331, EC 2.7.4.6). Catalysed by nucleoside-diphosphate kinase: ndk.

Reaction sequence 5 (genes listed for only part of it)
(1) Xanthine => Urate. Xanthine + NAD+ + H2O <=> Urate + NADH + H+ (R02103, EC 1.17.1.4). Catalysed by xanthine dehydrogenase YagR molybdenum-binding subunit: yagR (GLS_c16360); xanthine dehydrogenase YagS FAD-binding subunit: yagS (GLS_c16370); xanthine dehydrogenase small subunit: xdh2 (GLS_c07430); xanthine dehydrogenase large subunit: xdh1 (GLS_c07420); xanthine dehydrogenase YagT iron-sulfur-binding subunit: yagT (GLS_c16380).
(2) Urate => 5-Hydroxyisourate. Urate + NADH + H+ + Oxygen <=> 5-Hydroxyisourate + NAD+ + H2O (R09514, EC 1.14.13.113). Catalysed by FAD-dependent urate hydroxylase: GLS_c09860.
(3) 5-Hydroxyisourate => 5-Hydroxy-2-oxo-4-ureido-2,5-dihydro-1H-imidazole-5-carboxylate. 5-Hydroxyisourate + H2O <=> 5-Hydroxy-2-oxo-4-ureido-2,5-dihydro-1H-imidazole-5-carboxylate (R06601, EC 3.5.2.17). Catalysed by 5-hydroxyisourate hydrolase: GLS_c09830.
(4) 5-Hydroxy-2-oxo-4-ureido-2,5-dihydro-1H-imidazole-5-carboxylate => (S)-Allantoin. 5-Hydroxy-2-oxo-4-ureido-2,5-dihydro-1H-imidazole-5-carboxylate <=> (S)-Allantoin + CO2 (R06604, EC 4.1.1.97). Catalysed by 2-oxo-4-hydroxy-4-carboxy-5-ureidoimidazoline decarboxylase: GLS_c09840.
(5) (S)-Allantoin <=> Allantoate. (S)-Allantoin + H2O <=> Allantoate (R02425, EC 3.5.2.5). Catalysed by allantoinase: GLS_c09850.
(6) Allantoate <=> Urea. Reaction R02422. No gene is listed for this step.

Reaction sequence 6 (genes listed for only part of it)
(1) AMP => IMP. Reaction R00181. No gene is listed for this step.
(2) IMP => Inosine. Reaction R01126. No gene is listed for this step.
(3) From the substrate of step 1: AMP => Adenosine. Reaction R00183. No gene is listed for this step.
(4) Adenosine => Inosine. Adenosine + H2O <=> Inosine + Ammonia (R01560, EC 3.5.4.4). Catalysed by adenosine deaminase: GLS_c15530; purine-nucleoside/S-methyl-5'-thioadenosine phosphorylase / adenosine deaminase: GLS_c12050.
(5) Inosine <=> Hypoxanthine. Inosine + Orthophosphate <=> Hypoxanthine + alpha-D-Ribose 1-phosphate (R01863, EC 2.4.2.1). Catalysed by purine-nucleoside/S-methyl-5'-thioadenosine phosphorylase / adenosine deaminase: GLS_c12050.
(6) Hypoxanthine => Xanthine. Hypoxanthine + NAD+ + H2O <=> Xanthine + NADH + H+ (R01768, EC 1.17.1.4). Catalysed by xanthine dehydrogenase YagR molybdenum-binding subunit: yagR; xanthine dehydrogenase YagS FAD-binding subunit: yagS; xanthine dehydrogenase small subunit: xdh2; xanthine dehydrogenase large subunit: xdh1; xanthine dehydrogenase YagT iron-sulfur-binding subunit: yagT.
(7) Xanthine => Urate. Reaction R02103 (yagR, yagS, xdh2, xdh1, yagT), as in step 1 of reaction sequence 5.

Reaction sequence 7 (genes listed for only part of it)
(1) GMP => Guanosine. Reaction R01227. No gene is listed for this step.
(2) Guanosine <=> Guanine. Guanosine + Orthophosphate <=> Guanine + alpha-D-Ribose 1-phosphate (R02147, EC 2.4.2.1). Catalysed by purine-nucleoside/S-methyl-5'-thioadenosine phosphorylase / adenosine deaminase: GLS_c12050.
(3) Guanine => Xanthine. Guanine + H2O <=> Xanthine + Ammonia (R01676, EC 3.5.4.3). Catalysed by guanine deaminase: guaD (GLS_c09800).
(4) Xanthine => Urate. Reaction R02103 (yagR, yagS, xdh2, xdh1, yagT), as in step 1 of reaction sequence 5.

Further reactions
- D-Ribose 5-phosphate => 5-Phospho-alpha-D-ribose 1-diphosphate. ATP + D-Ribose 5-phosphate <=> AMP + 5-Phospho-alpha-D-ribose 1-diphosphate (R01049, EC 2.7.6.1). Catalysed by ribose-phosphate pyrophosphokinase: prs (GLS_c10430).
- 1-(5'-Phosphoribosyl)-5-amino-4-imidazolecarboxamide <=> 5-Amino-4-imidazolecarboxyamide. 1-(5'-Phosphoribosyl)-5-amino-4-imidazolecarboxamide + Diphosphate <=> 5-Amino-4-imidazolecarboxyamide + 5-Phospho-alpha-D-ribose 1-diphosphate (R04378, EC 2.4.2.7). Catalysed by adenine phosphoribosyltransferase: apt (GLS_c09190).
- Adenine => Hypoxanthine. Adenine + H2O <=> Hypoxanthine + Ammonia (R01244, EC 3.5.4.2). Catalysed by adenine deaminase: ade (GLS_c18360).
- dAMP <=> dADP. ATP + dAMP <=> ADP + dADP (R01547, EC 2.7.4.3). Catalysed by adenylate kinase: adk.
- Deoxyadenosine => Deoxyinosine. Deoxyadenosine + H2O <=> Deoxyinosine + Ammonia (R02556, EC 3.5.4.4). Catalysed by adenosine deaminase: GLS_c15530.
- AMP <=> Adenine. AMP + Diphosphate <=> Adenine + 5-Phospho-alpha-D-ribose 1-diphosphate (R00190, EC 2.4.2.7). Catalysed by adenine phosphoribosyltransferase: apt.
- Adenosine <=> Adenine. Adenosine + Orthophosphate <=> Adenine + alpha-D-Ribose 1-phosphate (R01561, EC 2.4.2.1). Catalysed by purine-nucleoside/S-methyl-5'-thioadenosine phosphorylase / adenosine deaminase: GLS_c12050.
- Xanthine => Xanthosine 5'-phosphate. Xanthosine 5'-phosphate + Diphosphate <=> Xanthine + 5-Phospho-alpha-D-ribose 1-diphosphate (R02142, EC 2.4.2.22). Catalysed by xanthine phosphoribosyltransferase: gpt (GLS_c02000).
- Allantoate => (S)-Ureidoglycine. Allantoate + H2O <=> (S)-Ureidoglycine + Ammonia + CO2 (R02423, EC 3.5.3.9). Catalysed by allantoate deiminase: amaB (GLS_c13830).
- Urea => HCO3- + Ammonia. Urea + 2 H2O <=> HCO3- + 2 Ammonia (R13420, EC 3.5.1.5). Catalysed by urease subunit alpha: ureC (GLS_c16190); urease subunit beta: ureB (GLS_c16180); urease subunit gamma: ureA (GLS_c16170).
- Oxamate => Oxalate + Ammonia. Oxamate + H2O <=> Oxalate + Ammonia (R11617, EC 3.5.1.126). Catalysed by oxamate amidohydrolase: ywrD (GLS_c13810).
- (S)-Ureidoglycine => Glycine + Oxalureate. (S)-Ureidoglycine + Glyoxylate <=> Glycine + Oxalureate (R10908, EC 2.6.1.112). Catalysed by (S)-ureidoglycine---glyoxylate transaminase: GLS_c13840.
- ATP => AMP. ATP + H2O <=> AMP + Diphosphate (R00087, EC 3.6.1.9). Catalysed by nucleoside triphosphate diphosphatase: mazG (GLS_c15590).
- ATP => 3',5'-Cyclic AMP. ATP <=> 3',5'-Cyclic AMP + Diphosphate (R00089, EC 4.6.1.1). Catalysed by adenylate cyclase: GLS_c21350.
- Guanine => GMP. GMP + Diphosphate <=> Guanine + 5-Phospho-alpha-D-ribose 1-diphosphate (R01229, EC 2.4.2.22). Catalysed by xanthine phosphoribosyltransferase: gpt.
- dGTP => dGMP. dGTP + H2O <=> dGMP + Diphosphate (R01855, EC 3.6.1.-). Catalysed by XTP/dITP diphosphohydrolase: GLS_c13650.
- dGMP <=> dGDP. ATP + dGMP <=> ADP + dGDP (R02090, EC 2.7.4.8). Catalysed by guanylate kinase: gmk.
- N6-Succino-2-amino-2'-deoxyadenylate => dZMP. N6-Succino-2-amino-2'-deoxyadenylate <=> dZMP + Fumarate (R12851, EC 4.3.2.2). Catalysed by adenylosuccinate lyase: purB.
- dZMP => dZDP. dZMP + ATP <=> dZDP + ADP (R12852, EC 2.7.4.8). Catalysed by guanylate kinase: gmk.
- dZDP => dZTP. dZDP + ATP <=> dZTP + ADP (R12853, EC 2.7.4.6). Catalysed by nucleoside-diphosphate kinase: ndk.
- dGTP => Deoxyguanosine. dGTP + H2O <=> Deoxyguanosine + Triphosphate (R01856, EC 3.1.5.1). Catalysed by dGTPase: GLS_c18720.
- GTP => GMP. GTP + H2O <=> GMP + Diphosphate (R00426, EC 3.6.1.9). Catalysed by nucleoside triphosphate diphosphatase: mazG.
- GTP => Guanosine 3'-diphosphate 5'-triphosphate. ATP + GTP <=> AMP + Guanosine 3'-diphosphate 5'-triphosphate (R00429, EC 2.7.6.5). Catalysed by GTP diphosphokinase / guanosine-3',5'-bis(diphosphate) 3'-diphosphatase: rsh (GLS_c19260).
- Guanosine 3'-diphosphate 5'-triphosphate <=> Guanosine 3',5'-bis(diphosphate). Guanosine 3'-diphosphate 5'-triphosphate + H2O <=> Guanosine 3',5'-bis(diphosphate) + Orthophosphate (R03409, EC 3.6.1.11, 3.6.1.40). Catalysed by exopolyphosphatase / guanosine-5'-triphosphate,3'-diphosphate pyrophosphatase: GLS_c20510, GLS_c24070.
- Guanosine 3',5'-bis(diphosphate) <=> GDP. Guanosine 3',5'-bis(diphosphate) + H2O <=> GDP + Diphosphate (R00336, EC 3.1.7.2). Catalysed by GTP diphosphokinase / guanosine-3',5'-bis(diphosphate) 3'-diphosphatase: rsh.
- GTP => 3',5'-Cyclic GMP. GTP <=> 3',5'-Cyclic GMP + Diphosphate (R00434, EC 4.6.1.1). Catalysed by adenylate cyclase: GLS_c21350.
- IDP <=> ITP. ATP + IDP <=> ADP + ITP (R00722, EC 2.7.4.6). Catalysed by nucleoside-diphosphate kinase: ndk.
- ITP => IMP. ITP + H2O <=> IMP + Diphosphate (R00720, EC 3.6.1.66). Catalysed by XTP/dITP diphosphohydrolase: GLS_c13650; nucleoside triphosphate diphosphatase: mazG.
- ADP-ribose => D-Ribose 5-phosphate. ADP-ribose + H2O <=> AMP + D-Ribose 5-phosphate (R01054, EC 3.6.1.13, 3.6.1.-). Catalysed by ADP-ribose diphosphatase: GLS_c09270.
- ADP-ribose => alpha-D-Ribose 1-phosphate. ADP-ribose + H2O <=> alpha-D-Ribose 1-phosphate + AMP (R01885, EC 3.6.1.21). Catalysed by ADP-sugar diphosphatase: GLS_c22810.
- alpha-D-Ribose 1-phosphate <=> D-Ribose 5-phosphate (R01057, EC 5.4.2.2). Catalysed by phosphoglucomutase: celB (GLS_c05630).
- XTP => Xanthosine 5'-phosphate. XTP + H2O <=> Xanthosine 5'-phosphate + Diphosphate (R02720, EC 3.6.1.66). Catalysed by XTP/dITP diphosphohydrolase: GLS_c13650.
- dIDP <=> dITP. ATP + dIDP <=> ADP + dITP (R03530, EC 2.7.4.6). Catalysed by nucleoside-diphosphate kinase: ndk.
- dITP => 2'-Deoxyinosine 5'-phosphate. dITP + H2O <=> 2'-Deoxyinosine 5'-phosphate + Diphosphate (R03531, EC 3.6.1.66). Catalysed by XTP/dITP diphosphohydrolase: GLS_c13650.
- 2',3'-Cyclic AMP => 3'-AMP. 2',3'-Cyclic AMP + H2O <=> 3'-AMP (R03537, EC 3.1.4.16). Catalysed by 2',3'-cyclic-nucleotide 2'-phosphodiesterase: ymdB (GLS_c02480).
- 2',3'-Cyclic GMP => Guanosine 3'-phosphate. 2',3'-Cyclic GMP + H2O <=> Guanosine 3'-phosphate (R05135, EC 3.1.4.16). Catalysed by 2',3'-cyclic-nucleotide 2'-phosphodiesterase: ymdB.
- Sulfate => Adenylyl sulfate. ATP + Sulfate <=> Diphosphate + Adenylyl sulfate (R00529, EC 2.7.7.4). Catalysed by bifunctional enzyme CysN/CysC: cysNC (GLS_c10050); sulfate adenylyltransferase subunit 2: cysD (GLS_c10060).
- Adenylyl sulfate => 3'-Phosphoadenylyl sulfate. ATP + Adenylyl sulfate <=> ADP + 3'-Phosphoadenylyl sulfate (R00509, EC 2.7.1.25). Catalysed by bifunctional enzyme CysN/CysC: cysNC.

Compounds on the reference map, across all species
ATP; ADP; CO2; Ammonia; AMP; GDP; Glycine; DNA; GTP; RNA; Glyoxylate; 3'-Phosphoadenylyl sulfate; Adenosine 3',5'-bisphosphate; Sulfate; L-Glutamine; ITP; Urea; IDP; D-Ribose 5-phosphate; 5-Phospho-alpha-D-ribose 1-diphosphate; IMP; dATP; GMP; Adenine; Carbamoyl phosphate; dADP; Oxalate; Adenosine; Adenylyl sulfate; Guanine; Hypoxanthine; dGTP; HCO3-; Inosine; ADP-ribose; Deoxyguanosine; dAMP; dGDP; dGMP; Urate; Xanthine; Guanosine; Allantoate; Deoxyadenosine; 3',5'-Cyclic AMP; (S)-Ureidoglycolate; alpha-D-Ribose 1-phosphate; Xanthosine 5'-phosphate; XTP; Oxalureate; 3',5'-Cyclic GMP; Guanosine 3',5'-bis(diphosphate); P1,P4-Bis(5'-adenosyl)tetraphosphate; P1,P4-Bis(5'-guanosyl) tetraphosphate; dIDP; dITP; 3'-AMP; Oxamate; Xanthosine; (S)-Ureidoglycine; (R)(-)-Allantoin; (S)-Allantoin; 2',3'-Cyclic AMP; N-Formiminoglycine; 5-Phosphoribosylamine; Aminoimidazole ribotide; Adenosine tetraphosphate; Inosine 5'-tetraphosphate; N6-(1,2-Dicarboxyethyl)-AMP; 5'-Phosphoribosylglycinamide; 5-Amino-4-imidazolecarboxyamide; 5'-Phosphoribosyl-N-formylglycinamide; P1,P4-Bis(5'-xanthosyl) tetraphosphate; Guanosine 3'-diphosphate 5'-triphosphate; 2-(Formamido)-N1-(5'-phosphoribosyl)acetamidine; 1-(5'-Phosphoribosyl)-5-amino-4-imidazolecarboxamide; 1-(5'-Phosphoribosyl)-5-formamido-4-imidazolecarboxamide; 1-(5-Phospho-D-ribosyl)-5-amino-4-imidazolecarboxylate; 1-(5'-Phosphoribosyl)-5-amino-4-(N-succinocarboxamide)-imidazole; 5-Aminoimidazole; Deoxyinosine; Urate-3-ribonucleoside; 5-Ureido-4-imidazole carboxylate; 5-Amino-4-imidazole carboxylate; Acetyl adenylate; Guanosine 3'-phosphate; 2',3'-Cyclic GMP; Imidazolone; 2'-Deoxyinosine 5'-phosphate; P1,P3-Bis(5'-adenosyl) triphosphate; 5'-Benzoylphosphoadenosine; 5'-Butyrylphosphoinosine; 5-Hydroxyisourate; 5-Hydroxy-2-oxo-4-ureido-2,5-dihydro-1H-imidazole-5-carboxylate; 5-Carboxyamino-1-(5-phospho-D-ribosyl)imidazole; N6-Succino-2-amino-2'-deoxyadenylate; dZMP; dZDP; dZTP; 8-Hydroxyadenine; 2,8-Dihydroxyadenine

The pathway described above: Purine metabolism - Gluconobacter oxydans DSM 3504
KEGG pathway goy00230
Class: Metabolism > Nucleotide metabolism

Modules complete in this genome
- De novo purine biosynthesis, PRPP + glutamine => IMP (M00048)
- Adenine ribonucleotide biosynthesis, IMP => ADP,ATP (M00049)
- Guanine ribonucleotide biosynthesis, IMP => GDP,GTP (M00050)
- Deoxyribonucleotide biosynthesis, ADP/GDP/CDP/UDP => dATP/dGTP/dCTP/dUTP (M00053)
- PRPP biosynthesis, ribose-5P => PRPP (M00005)

Related pathways
- Pentose phosphate pathway; Arginine biosynthesis; Alanine, aspartate and glutamate metabolism; Glycine, serine and threonine metabolism; Histidine metabolism; Glyoxylate and dicarboxylate metabolism; Thiamine metabolism; Riboflavin metabolism; Folate biosynthesis
